SsalmonicidaATCC50377 (maureencarey/paradigm): Methylglyoxal Metabolism
Organism: an organism or community that the file does not name
3 reactions and 5 genes.
The model file names no subsystems; reactions are grouped by the subsystem or pathway that their identifiers have in BiGG, VMH, KEGG or MetaCyc, so a group may be only a fragment of its pathway.

- H+ + Methylglyoxal + NADPH -> L-Lactaldehyde + NADP+ in the cytosol. L-Lactaldehyde:NADP+ 1-oxidoreductase (EC 1.2.1.49, 1.1.1.283), encoded by SS50377_13549-t26_1-p1.
- H2O + (R)-S-Lactoylglutathione -> Reduced glutathione + H+ + D-Lactate in the cytosol. Hydroxyacylglutathione hydrolase (EC 3.1.2.6), encoded by SS50377_18453-t26_1-p1 or SS50377_18786-t26_1-p1.
- H+ + Methylglyoxal + NADPH -> Acetol cytosol + NADP+ in the cytosol. Aldose reductase (methylglyoxal) (EC 1.1.1.-), encoded by SS50377_13549-t26_1-p1 or SS50377_14332-t26_1-p1 or SS50377_16291-t26_1-p1.